PYR-TO-BUT-NADPH in an organism or community that the file does not name
Subsystem of filtered-Reactions.tbl (DriesClose/Validation-PaRMMoSaHN), a genome-scale metabolic model of an organism or community that the file does not name. It holds 3 reactions and 3 genes.

- H+ + NADPH + Acetoacetyl-CoA -> NADP + (S)-3-Hydroxybutyryl-CoA in the cytosol. (S)-3-Hydroxybutanoyl-CoA:NADP+ oxidoreductase (EC 1.1.1.157), encoded by EGBHEG_23535.
- 2 H+ + NADPH + Acetoacetyl-CoA -> NADP + 3-Hydroxybutanoyl-CoA in the cytosol. (S)-3-Hydroxybutanoyl-CoA:NADP+ oxidoreductase (EC 1.1.1.157), encoded by EGBHEG_13650 or EGBHEG_13680 or EGBHEG_23535.
- H+ + NADH + 3-Oxoadipyl-CoA -> NAD + (3S)-3-Hydroxyadipyl-CoA in the cytosol. (S)-3-hydroxyacyl-CoA:NAD+ oxidoreductase (EC 1.1.1.35), encoded by EGBHEG_23535.

Genes: EGBHEG_23535, EGBHEG_13650, EGBHEG_13680